Beta-alanine metabolism in Staphylococcus aureus M0646
Subsystem of AGORA2 Staphylococcus aureus M0646, a genome-scale metabolic model of Staphylococcus aureus M0646, version 2.01. It holds 4 reactions and 3 genes.

1. Aminobutyraldehyde Dehydrogenase, EC 1.2.1.-, 1.2.1.19, 1.2.1.3
   4-Aminobutanal + Water + Nicotinamide adenine dinucleotide => 4-Aminobutanoate + 2 proton + Nicotinamide adenine dinucleotide - reduced  (cytosol)
   Genes: B709_RS06425 or B709_RS05540

2. 4-Aminobutyraldehyde:nad[c]+ oxidoreductase, EC 1.2.1.3
   4-Aminobutanal + Water + Nicotinamide adenine dinucleotide phosphate <=> 4-Aminobutanoate + 2 proton + Nicotinamide adenine dinucleotide phosphate - reduced  (cytosol)
   Genes: B709_RS05540 or B709_RS06425

3. Aspartate 1-Decarboxylase, EC 4.1.1.11, 4.1.1.15
   L-aspartate + proton => beta-alanine + Carbon dioxide  (cytosol)
   Genes: 1214901.3.911.peg

4. Beta-Aminopropion Aldehyde:NAD+ Oxidoreductase
   beta-Aminopropion aldehyde + Water + Nicotinamide adenine dinucleotide => beta-alanine + 2 proton + Nicotinamide adenine dinucleotide - reduced  (cytosol)
   Genes: B709_RS06425 or B709_RS05540